Reactions with no subsystem in Bacteroides uniformis ATCC 8492 (part 2 of 2)
Subsystem of . (ModelSEED/MicrobiomeNotebooks), a genome-scale metabolic model of Bacteroides uniformis ATCC 8492. It holds 268 reactions and 263 genes.

126. 7-methyl-3-hydroxy-octanoyl-ACP hydro-lyase, EC 4.2.1.0
   7-methyl-3-hydroxy-octanoyl-ACP <-> H2O + 7-methyl-trans-oct-2-enoyl-ACP  (cytosol)
   Genes: DHPHOK_08575

127. 7-methyl-trans-oct-2-enoyl-ACP:NAD+ oxidoreductase (A-specific), EC 1.3.1.0
   NADH + H+ + 7-methyl-trans-oct-2-enoyl-ACP -> NAD + 7-methyl-octanoyl-ACP  (cytosol)
   Genes: DHPHOK_08090

128. aminopeptidase, EC 3.4.13.18
   H2O + Ala-Leu -> L-Alanine + L-Leucine  (cytosol)
   Genes: DHPHOK_06540 or DHPHOK_12685

129. isotetradecanoyl-lipoteichoic acid synthesis (n=24), linked, unsubstituted, EC 2.7.8.12
   24 CDPglycerol + Diglucosyl-1,2 diisotetradecanoylglycerol <-> 24 CMP + 24 H+ + Isotetradecanoyllipoteichoic acid (n=24), linked, unsubstituted  (cytosol)
   Genes: DHPHOK_15860

130. isotetradecanoyl-lipoteichoic acid synthesis (n=24), linked, N-acetylglucosamine substituted, EC 2.7.8.-
   24 UDP-N-acetylglucosamine + Isotetradecanoyllipoteichoic acid (n=24), linked, unsubstituted <-> 24 UDP + Isotetradecanoyllipoteichoic acid (n=24), linked, N-acetyl-D-glucosamine  (cytosol)
   Genes: DHPHOK_09280 or DHPHOK_12515 or DHPHOK_13520 or DHPHOK_14215

131. FACOAL170(anteiso), EC 6.2.1.3
   ATP + CoA + fa12 -> PPi + AMP + fa12coa  (cytosol)
   Genes: DHPHOK_00360 or DHPHOK_03060 or DHPHOK_03885 or DHPHOK_12020 or DHPHOK_15675

132. 14-methyl-3-oxo-pentadecanoyl-ACP:NADP+ oxidoreductase, EC 1.1.1.0
   NADPH + H+ + 14-methyl-3-oxo-pentadecanoyl-ACP <-> NADP + 14-methyl-3-hydroxy-pentadecanoyl-ACP  (cytosol)
   Genes: DHPHOK_06835

133. polyphosphate kinase, EC 2.7.4.1
   ATP + Phosphate <-> ADP + PPi  (cytosol)
   Genes: DHPHOK_18900

134. dTDP-6-deoxy-L-mannose:NADP+ 4-oxidoreductase, EC 1.1.1.133
   NADP + GDP-L-rhamnose <-> NADPH + H+ + GDP-4-oxo-L-rhamnose  (cytosol)
   Genes: DHPHOK_10030 or DHPHOK_14350

135. 6-methyl-3-oxo-octanoyl-ACP:NADP+ oxidoreductase, EC 1.1.1.0
   NADPH + H+ + 6-methyl-3-oxo-octanoyl-ACP <-> NADP + 6-methyl-3-hydroxy-octanoyl-ACP  (cytosol)
   Genes: DHPHOK_06835

136. phosphatidylglycerol phosphate phosphatase (n-C18:0), EC 3.1.3.27
   H2O + Phosphatidylglycerophosphate dioctadecanoyl -> Phosphate + H+ + Phosphatidylglycerol dioctadecanoyl  (cytosol)
   Genes: DHPHOK_11020

137. phosphatidylglycerol phosphate phosphatase (n-C14:1), EC 3.1.3.27
   H2O + Phosphatidylglycerophosphate ditetradec-7-enoyl -> Phosphate + H+ + Phosphatidylglycerol ditetradec-7-enoyl  (cytosol)
   Genes: DHPHOK_11020

138. isoheptadecanoyl-Phosphatidylglycerophosphate phosphohydrolase, EC 3.1.3.27
   H2O + Diisoheptadecanoylphosphatidylglycerophosphate -> Phosphate + H+ + Diisoheptadecanoylphosphatidylglycerol  (cytosol)
   Genes: DHPHOK_11020

139. 12-methyl-3-oxo-tetra-decanoyl-ACP:NADP+ oxidoreductase, EC 1.1.1.0
   NADPH + H+ + 12-methyl-3-oxo-tetra-decanoyl-ACP <-> NADP + 12-methyl-3-hydroxy-tetra-decanoyl-ACP  (cytosol)
   Genes: DHPHOK_06835

140. isohexadecanoyl-Diacylglycerol kinase, EC 2.7.1.107
   ATP + 1,2-Diisohexadecanoyl-sn-glycerol -> ADP + 1,2-diisohexadecanoyl-sn-glycerol 3-phosphate  (cytosol)
   Genes: DHPHOK_15605

141. isohexadecanoyl-phosphatidate cytidylyltransferase, EC 2.7.7.41
   CTP + 1,2-diisohexadecanoyl-sn-glycerol 3-phosphate -> PPi + H+ + CDP-1,2-diisohexadecanoylglycerol  (cytosol)
   Genes: DHPHOK_07820

142. diacylglycerol kinase (n-C18:0), EC 2.7.1.107
   ATP + 1,2-Diacyl-sn-glycerol dioctadecanoyl -> ADP + 1,2-dioctadecanoyl-sn-glycerol 3-phosphate  (cytosol)
   Genes: DHPHOK_15605

143. CDP-diacylglycerol synthetase (n-C18:0), EC 2.7.7.41
   CTP + 1,2-dioctadecanoyl-sn-glycerol 3-phosphate -> PPi + H+ + CDP-1,2-dioctadecanoylglycerol  (cytosol)
   Genes: DHPHOK_07820

144. 14-methyl-3-oxo-hexa-decanoyl-ACP:NADP+ oxidoreductase, EC 1.1.1.0
   NADPH + H+ + 14-methyl-3-oxo-hexa-decanoyl-ACP <-> NADP + 14-methyl-3-hydroxy-hexa-decanoyl-ACP  (cytosol)
   Genes: DHPHOK_06835

145. 14-methyl-3-hydroxy-hexa-decanoyl-ACP hydro-lyase, EC 4.2.1.0
   14-methyl-3-hydroxy-hexa-decanoyl-ACP <-> H2O + 14-methyl-trans-hexa-dec-2-enoyl-ACP  (cytosol)
   Genes: DHPHOK_08575

146. 14-methyl-trans-hexa-dec-2-enoyl-ACP:NAD+ oxidoreductase (A-specific), EC 1.3.1.0
   NADH + H+ + 14-methyl-trans-hexa-dec-2-enoyl-ACP -> NAD + 14-methyl-hexa-decanoyl-ACP  (cytosol)
   Genes: DHPHOK_08090

147. Adenosine 3',5'-bisphosphate 3'-phosphohydrolase, EC 3.1.3.7
   H2O + Adenosine 3-5-bisphosphate -> Phosphate + AMP  (cytosol)
   Genes: DHPHOK_11470 or DHPHOK_00635

148. NADH:hydrogen-peroxide oxidoreductase, EC 1.11.1.1
   NADH + H2O2 + H+ -> 2 H2O + NAD  (cytosol)
   Genes: DHPHOK_05420 and DHPHOK_05425 and DHPHOK_05420

149. fatty-acid--CoA ligase (hexadecenoate), peroxisomal
   ATP + CoA + hexadecenoate -> PPi + AMP + Hexadecenoyl-CoA  (cytosol)
   Genes: DHPHOK_00360 or DHPHOK_03060 or DHPHOK_03885 or DHPHOK_12020 or DHPHOK_15675

150. 1-Deoxy-D-xylulose kinase, EC 2.7.1.-
   ATP + 1-Deoxy-D-xylulose -> ADP + H+ + 1-deoxy-D-xylulose5-phosphate  (cytosol)
   Genes: DHPHOK_15010

151. 11-methyl-3-oxo-dodecanoyl-ACP:NADP+ oxidoreductase, EC 1.1.1.0
   NADPH + H+ + 11-methyl-3-oxo-dodecanoyl-ACP <-> NADP + 11-methyl-3-hydroxy-dodecanoyl-ACP  (cytosol)
   Genes: DHPHOK_06835

152. 11-methyl-3-hydroxy-dodecanoyl-ACP hydro-lyase, EC 4.2.1.0
   11-methyl-3-hydroxy-dodecanoyl-ACP <-> H2O + 11-methyl-trans-dodec-2-enoyl-ACP  (cytosol)
   Genes: DHPHOK_08575

153. 11-methyl-trans-dodec-2-enoyl-ACP:NAD+ oxidoreductase (A-specific), EC 1.3.1.0
   NADH + H+ + 11-methyl-trans-dodec-2-enoyl-ACP -> NAD + 11-methyl-dodecanoyl-ACP  (cytosol)
   Genes: DHPHOK_08090

154. 15-methyl-3-oxo-hexa-decanoyl-ACP:NADP+ oxidoreductase, EC 1.1.1.0
   NADPH + H+ + 15-methyl-3-oxo-hexa-decanoyl-ACP <-> NADP + 15-methyl-3-hydroxy-hexa-decanoyl-ACP  (cytosol)
   Genes: DHPHOK_06835

155. 15-methyl-3-hydroxy-hexa-decanoyl-ACP hydro-lyase, EC 4.2.1.0
   15-methyl-3-hydroxy-hexa-decanoyl-ACP <-> H2O + 15-methyl-trans-hexa-dec-2-enoyl-ACP  (cytosol)
   Genes: DHPHOK_08575

156. 15-methyl-trans-hexa-dec-2-enoyl-ACP:NAD+ oxidoreductase (A-specific), EC 1.3.1.0
   NADH + H+ + 15-methyl-trans-hexa-dec-2-enoyl-ACP -> NAD + 15-methyl-hexa-decanoyl-ACP  (cytosol)
   Genes: DHPHOK_08090

157. 1-octadec-7-enoyl-sn-glycerol 3-phosphate O-acyltransferase (n-C18:1), EC 2.3.1.51
   H+ + Octadecenoyl-ACP + 1-octadec-11-enoyl-sn-glycerol 3-phosphate -> ACP + 1,2-dioctadec-11-enoyl-sn-glycerol 3-phosphate  (cytosol)
   Genes: DHPHOK_11155

158. anteisopentadecanoyl-Phosphatidylglycerophosphate phosphohydrolase, EC 3.1.3.27
   H2O + Dianteisopentadecanoylphosphatidylglycerophosphate -> Phosphate + H+ + Dianteisopentadecanoylphosphatidylglycerol  (cytosol)
   Genes: DHPHOK_11020

159. isoheptadecanoyl-Diacylglycerol kinase, EC 2.7.1.107
   ATP + 1,2-Diisoheptadecanoyl-sn-glycerol <-> ADP + 1,2-diisoheptadecanoyl-sn-glycerol 3-phosphate  (cytosol)
   Genes: DHPHOK_15605

160. isoheptadecanoyl-phosphatidate cytidylyltransferase, EC 2.7.7.41
   CTP + 1,2-diisoheptadecanoyl-sn-glycerol 3-phosphate -> PPi + H+ + CDP-1,2-diisoheptadecanoylglycerol  (cytosol)
   Genes: DHPHOK_07820

161. 3-hydroxyacyl-[acyl-carrier-protein] dehydratase (n-C18:0), EC 4.2.1.61
   R-3-Hydroxyoctadecanoyl-acyl-carrierprotein- <-> H2O + trans-octadec-2-enoyl-[acyl-carrier protein]  (cytosol)
   Genes: DHPHOK_08575

162. enoyl-[acyl-carrier-protein] reductase (NADH) (n-C18:0), EC 1.3.1.9
   NADH + H+ + trans-octadec-2-enoyl-[acyl-carrier protein] <-> NAD + Octadecanoyl-ACP  (cytosol)
   Genes: DHPHOK_08090

163. anteisoheptadecanoyl-Phosphatidylglycerophosphate phosphohydrolase, EC 3.1.3.27
   H2O + Dianteisoheptadecanoylphosphatidylglycerophosphate -> Phosphate + H+ + Dianteisoheptadecanoylphosphatidylglycerol  (cytosol)
   Genes: DHPHOK_11020

164. teichuronic acid (n=45), unlinked, GalNAc-GlcA repeated
   45 UDPglucuronate + 45 UDP-N-acetyl-D-galactosamine <-> 45 UDP + 45 UMP + teichuronic acid (GlcA + GalNac, 45 repeating unit)  (cytosol)
   Genes: DHPHOK_05800

165. 2-Acetolactate methylmutase, EC 5.4.99.3
   ALCTT <-> 2-Oxo-3-hydroxyisovalerate  (cytosol)
   Genes: DHPHOK_17865 or DHPHOK_19120

166. phosphatidylglycerol phosphate phosphatase (n-C14:0), EC 3.1.3.27
   H2O + Phosphatidylglycerophosphate ditetradecanoyl -> Phosphate + H+ + Phosphatidylglycerol ditetradecanoyl  (cytosol)
   Genes: DHPHOK_11020

167. 3-Oxooctodecanoyl-ACP:malonyl-[acyl-carrier-protein] C-acyltransferase (decarboxylating), EC 2.3.1.0
   hexadecanoyl-acp + Malonyl-acyl-carrierprotein- -> CO2 + ACP + 3-Oxooctodecanoyl-ACP  (cytosol)
   Genes: DHPHOK_05695

168. 3-Hydroxyoctodecanoyl-ACP:NADP+ oxidoreductase, EC 1.1.1.0
   NADPH + H+ + 3-Oxooctodecanoyl-ACP <-> NADP + 3-Hydroxyoctodecanoyl-ACP  (cytosol)
   Genes: DHPHOK_06835 or DHPHOK_06835 or DHPHOK_10425

169. trans-Octodec-2-enoyl-ACP hydro-lyase, EC 4.2.1.0
   3-Hydroxyoctodecanoyl-ACP <-> H2O + trans-Octodec-2-enoyl-ACP  (cytosol)
   Genes: DHPHOK_08575

170. trans-Octodec-2-enoyl-ACP:NAD+ oxidoreductase (A-specific), EC 1.3.1.0
   NADH + H+ + trans-Octodec-2-enoyl-ACP -> NAD + Octodecanoyl-ACP  (cytosol)
   Genes: DHPHOK_08090

171. anteisopentadecanoyl-Diacylglycerol kinase, EC 2.7.1.107
   ATP + 1,2-Dianteisopentadecanoyl-sn-glycerol <-> ADP + 1,2-dianteisopentadecanoyl-sn-glycerol 3-phosphate  (cytosol)
   Genes: DHPHOK_15605

172. anteisopentadecanoyl-phosphatidate cytidylyltransferase, EC 2.7.7.41
   CTP + 1,2-dianteisopentadecanoyl-sn-glycerol 3-phosphate -> PPi + H+ + CDP-1,2-dianteisopentadecanoylglycerol  (cytosol)
   Genes: DHPHOK_07820

173. anteisopentadecanoyl-lipoteichoic acid synthesis (n=24), linked, unsubstituted, EC 2.7.8.12
   24 CDPglycerol + Diglucosyl-1,2 dianteisopentadecanoylglycerol <-> 24 CMP + 24 H+ + Anteisopentadecanoyllipoteichoic acid (n=24), linked, unsubstituted  (cytosol)
   Genes: DHPHOK_15860

174. anteisopentadecanoyl-lipoteichoic acid synthesis (n=24), linked, N-acetylglucosamine substituted, EC 2.7.8.-
   24 UDP-N-acetylglucosamine + Anteisopentadecanoyllipoteichoic acid (n=24), linked, unsubstituted <-> 24 UDP + Anteisopentadecanoyllipoteichoic acid (n=24), linked, N-acetyl-D-glucosamine  (cytosol)
   Genes: DHPHOK_09280 or DHPHOK_12515 or DHPHOK_13520 or DHPHOK_14215

175. 9-methyl-3-oxo-decanoyl-ACP:NADP+ oxidoreductase, EC 1.1.1.0
   NADPH + H+ + 9-methyl-3-oxo-decanoyl-ACP <-> NADP + 9-methyl-3-hydroxy-decanoyl-ACP  (cytosol)
   Genes: DHPHOK_06835

176. anteisoheptadecanoyl-lipoteichoic acid synthesis (n=24), linked, unsubstituted, EC 2.7.8.12
   24 CDPglycerol + Diglucosyl-1,2 dianteisoheptadecanoylglycerol <-> 24 CMP + 24 H+ + Anteisoheptadecanoyllipoteichoic acid (n=24), linked, unsubstituted  (cytosol)
   Genes: DHPHOK_15860

177. DNA synthesis
   0.516638 dATP + 0.516638 dCTP + 0.516638 dGTP + 0.516638 TTP -> DNA + 2.06655 PPi  (cytosol)
   Genes: DHPHOK_15465 and (DHPHOK_10635 or DHPHOK_11060) and DHPHOK_17045 and (DHPHOK_00290 or DHPHOK_03680) and DHPHOK_07505 and (DHPHOK_00085 or DHPHOK_00785 or DHPHOK_01140 or DHPHOK_06150 or DHPHOK_09160 or DHPHOK_13400 or DHPHOK_14695 or DHPHOK_16125) and DHPHOK_00005 and DHPHOK_07215 and DHPHOK_07020 and DHPHOK_03210 and DHPHOK_01930 and DHPHOK_00785 and DHPHOK_15400

178. FACOAL140(ISO), EC 6.2.1.3
   ATP + CoA + fa1 -> PPi + AMP + fa1coa  (cytosol)
   Genes: DHPHOK_00360 or DHPHOK_03060 or DHPHOK_03885 or DHPHOK_12020 or DHPHOK_15675

179. phosphatidylglycerol phosphate phosphatase (n-C14:0), EC 3.1.3.27
   H2O + Phosphatidylglycerophosphate didodecanoyl -> Phosphate + H+ + Phosphatidylglycerol didodecanoyl  (cytosol)
   Genes: DHPHOK_11020

180. isotetradecanoyl-Phosphatidylglycerophosphate phosphohydrolase, EC 3.1.3.27
   H2O + Diisotetradecanoylphosphatidylglycerophosphate -> Phosphate + H+ + Diisotetradecanoylphosphatidylglycerol  (cytosol)
   Genes: DHPHOK_11020

181. 9-methyl-trans-dec-2-enoyl-ACP:NAD+ oxidoreductase (A-specific), EC 1.3.1.0
   NADH + H+ + 9-methyl-trans-dec-2-enoyl-ACP -> NAD + 9-methyl-decanoyl-ACP  (cytosol)
   Genes: DHPHOK_08090

182. PPTT, EC 2.5.1.-, 2.5.1.33
   Isopentenyldiphosphate + pendp -> PPi + H+ + all-trans-Hexaprenyl diphosphate  (cytosol)
   Genes: DHPHOK_05235

183. trans-hexaprenyltranstransferase, EC 2.5.1.-, 2.5.1.30
   Isopentenyldiphosphate + all-trans-Hexaprenyl diphosphate -> PPi + H+ + all-trans-Heptaprenyl diphosphate  (cytosol)
   Genes: DHPHOK_05235

184. rxn12008, EC 2.5.1.-
   Isopentenyldiphosphate + all-trans-Heptaprenyl diphosphate -> PPi + H+ + Farnesylfarnesylgeraniol  (cytosol)
   Genes: DHPHOK_05235

185. 4-methyl-trans-pent-2-enoyl-ACP:NAD+ oxidoreductase (A-specific), EC 1.3.1.0
   NADH + H+ + 4-methyl-trans-pent-2-enoyl-ACP -> NAD + 4-methyl-pentanoyl-ACP  (cytosol)
   Genes: DHPHOK_08090

186. 12-methyl-trans-tridec-2-enoyl-ACP:NAD+ oxidoreductase (A-specific), EC 1.3.1.0
   NADH + H+ + 12-methyl-trans-tridec-2-enoyl-ACP -> NAD + 12-methyl-tridecanoyl-ACP  (cytosol)
   Genes: DHPHOK_08090

187. Glycerone phosphate phosphohydrolase (alkaline optimum), EC 3.1.3.1, 3.1.3.2
   H2O + Glycerone-phosphate -> Phosphate + Glycerone  (cytosol)
   Genes: DHPHOK_00695 or DHPHOK_02545 or DHPHOK_02840 or DHPHOK_18400

188. FACOAL170(ISO), EC 6.2.1.3
   ATP + CoA + fa11 -> PPi + AMP + fa11coa  (cytosol)
   Genes: DHPHOK_00360 or DHPHOK_03060 or DHPHOK_03885 or DHPHOK_12020 or DHPHOK_15675

189. isopentadecanoyl-lipoteichoic acid synthesis (n=24), linked, unsubstituted, EC 2.7.8.12
   24 CDPglycerol + Diglucosyl-1,2 diisopentadecanoylglycerol <-> 24 CMP + 24 H+ + Isopentadecanoyllipoteichoic acid (n=24), linked, unsubstituted  (cytosol)
   Genes: DHPHOK_15860

190. isopentadecanoyl-lipoteichoic acid synthesis (n=24), linked, N-acetylglucosamine substituted, EC 2.7.8.-
   24 UDP-N-acetylglucosamine + Isopentadecanoyllipoteichoic acid (n=24), linked, unsubstituted <-> 24 UDP + Isopentadecanoyllipoteichoic acid (n=24), linked, N-acetyl-D-glucosamine  (cytosol)
   Genes: DHPHOK_09280 or DHPHOK_12515 or DHPHOK_13520 or DHPHOK_14215

191. FACOAL150(ISO), EC 6.2.1.3
   ATP + CoA + fa3 -> PPi + AMP + fa3coa  (cytosol)
   Genes: DHPHOK_00360 or DHPHOK_03060 or DHPHOK_03885 or DHPHOK_12020 or DHPHOK_15675

192. Dihydrolipoamide:NAD+ oxidoreductase, EC 1.8.1.4
   NAD + Dihydrolipoamide <-> NADH + H+ + Lipoamide  (cytosol)
   Genes: DHPHOK_04760 or DHPHOK_13575 or DHPHOK_18930

193. murein D,D-endopeptidase (murein4px4px4p) (periplasm)
   H2O + three disacharide linked murein units (tetrapeptide crosslinked tetrapeptide (A2pm->D-ala) & tetrapeptide corsslinked tetrapeptide (A2pm->D-ala)) (middle of chain) <-> three disacharide linked murein units (tetrapeptide crosslinked tetrapeptide (A2pm->D-ala), one uncrosslinked tetrapaptide) (middle of chain)  (cytosol)
   Genes: DHPHOK_04745

194. 3-(indol-3-yl)pyruvate:ferredoxin oxidoreductase (decarboxylating,CoA-indole-acetylating), EC 1.2.7.8
   CoA + Indolepyruvate + Oxidizedferredoxin <-> CO2 + S-2-(Indol-3-yl)acetyl-CoA + Reducedferredoxin  (cytosol)
   Genes: DHPHOK_11605 and DHPHOK_11600

195. diacylglycerol kinase (n-C12:0), EC 2.7.1.107
   ATP + 1,2-Diacyl-sn-glycerol didodecanoyl -> ADP + 1,2-didodecanoyl-sn-glycerol 3-phosphate  (cytosol)
   Genes: DHPHOK_15605

196. CDP-diacylglycerol synthetase (n-C12:0), EC 2.7.7.41
   CTP + 1,2-didodecanoyl-sn-glycerol 3-phosphate -> PPi + H+ + CDP-1,2-didodecanoylglycerol  (cytosol)
   Genes: DHPHOK_07820

197. 6-methyl-3-oxo-heptanoyl-ACP:NADP+ oxidoreductase, EC 1.1.1.0
   NADPH + H+ + 6-methyl-3-oxo-heptanoyl-ACP <-> NADP + 6-methyl-3-hydroxy-heptanoyl-ACP  (cytosol)
   Genes: DHPHOK_06835

198. 8-methyl-trans-non-2-enoyl-ACP:NAD+ oxidoreductase (A-specific), EC 1.3.1.0
   NADH + H+ + 8-methyl-trans-non-2-enoyl-ACP -> NAD + 8-methyl-nonanoyl-ACP  (cytosol)
   Genes: DHPHOK_08090

199. myristoyl-lipoteichoic acid synthesis (n=24), linked, unsubstituted, EC 2.7.8.12
   24 CDPglycerol + Diglucosyl-1,2 dimyristoylglycerol <-> 24 CMP + 24 H+ + Myristoyllipoteichoic acid (n=24), linked, unsubstituted  (cytosol)
   Genes: DHPHOK_15860

200. myristoyl-lipoteichoic acid synthesis (n=24), linked, N-acetylglucosamine substituted, EC 2.7.8.-
   24 UDP-N-acetylglucosamine + Myristoyllipoteichoic acid (n=24), linked, unsubstituted <-> 24 UDP + Myristoyllipoteichoic acid (n=24), linked, N-acetyl-D-glucosamine  (cytosol)
   Genes: DHPHOK_09280 or DHPHOK_12515 or DHPHOK_13520 or DHPHOK_14215

201. Undecaprenyl-diphospho-N-acetylmuramoyl-(N-acetylglucosamine)-, EC 6.3.1.2
   ATP + NH3 + Undecaprenyl-diphospho-N-acetylmuramoyl--N-acetylglucosamine-L-ala-D-glu-meso-2-6-diaminopimeloyl-D-ala-D-ala -> ADP + Phosphate + H+ + Undecaprenyl-diphospho-N-acetylmuramoyl-(N-acetylglucosamine)-L-alanyl-D-glutaminyl-meso-2,6-diaminopimeloyl-D-alanyl-D-alanine  (cytosol)
   Genes: DHPHOK_17455

202. 1,4-alpha-glucan-branching enzyme
   Phosphate + Glycogen <-> Glucose-1-phosphate + glycogen(n-1)  (cytosol)
   Genes: DHPHOK_16275

203. Maltodextrin phosphorylase (maltopentaose)
   Phosphate + Maltopentaose <-> Glucose-1-phosphate + Maltotetraose  (cytosol)
   Genes: DHPHOK_16275

204. Maltodextrin phosphorylase (maltohexaose)
   Phosphate + Maltohexaose <-> Glucose-1-phosphate + Maltopentaose  (cytosol)
   Genes: DHPHOK_16275

205. CDP-glycerol:poly(glycerophosphate) glycerophosphotransferase, EC 2.7.8.12
   45 CDPglycerol + N-Acetyl-beta-D-mannosaminyl-1,4-N-acetyl-D- glucosaminyldiphosphoundecaprenol <-> 45 CMP + 45 H+ + Prenol-45n teichoic acid  (cytosol)
   Genes: DHPHOK_15860 and DHPHOK_05785

206. mRNA synthesis
   0.400316 CTP + 0.645033 GTP + 0.432248 UTP + 0.524271 ATP -> mRNA + 2.00187 PPi  (cytosol)
   Genes: DHPHOK_06025 and (DHPHOK_06400 or DHPHOK_06405) and DHPHOK_05690 and DHPHOK_04540 and DHPHOK_06570 and DHPHOK_18910 and DHPHOK_16795 and DHPHOK_04390

207. 3-hydroxyacyl-[acyl-carrier-protein] dehydratase (n-C14:1), EC 4.2.1.61
   (R)-3-hydroxy-cis-myristol-7-eoyl-[acyl-carrier protein] <-> H2O + trans-3-cis-7-myristoleoyl-[acyl-carrier protein]  (cytosol)
   Genes: DHPHOK_08575

208. 8-methyl-3-oxo-decanoyl-ACP:NADP+ oxidoreductase, EC 1.1.1.0
   NADPH + H+ + 8-methyl-3-oxo-decanoyl-ACP <-> NADP + 8-methyl-3-hydroxy-decanoyl-ACP  (cytosol)
   Genes: DHPHOK_06835

209. palmitoyl-lipoteichoic acid synthesis (n=24), linked, unsubstituted, EC 2.7.8.12
   24 CDPglycerol + Diglucosyl-1,2 dipalmitoylglycerol <-> 24 CMP + 24 H+ + Palmitoyllipoteichoic acid (n=24), linked, unsubstituted  (cytosol)
   Genes: DHPHOK_15860

210. palmitoyl-lipoteichoic acid synthesis (n=24), linked, N-acetylglucosamine substituted, EC 2.7.8.-
   24 UDP-N-acetylglucosamine + Palmitoyllipoteichoic acid (n=24), linked, unsubstituted <-> 24 UDP + Palmitoyllipoteichoic acid (n=24), linked, N-acetyl-D-glucosamine  (cytosol)
   Genes: DHPHOK_09280 or DHPHOK_12515 or DHPHOK_13520 or DHPHOK_14215

211. 4-methyl-3-oxo-hexanoyl-ACP:NADP+ oxidoreductase, EC 1.1.1.0
   NADPH + H+ + 4-methyl-3-oxo-hexanoyl-ACP <-> NADP + 4-methyl-3-hydroxy-hexanoyl-ACP  (cytosol)
   Genes: DHPHOK_06835

212. 4-methyl-3-hydroxy-hexanoyl-ACP hydro-lyase, EC 4.2.1.0
   4-methyl-3-hydroxy-hexanoyl-ACP <-> H2O + 4-methyl-trans-hex-2-enoyl-ACP  (cytosol)
   Genes: DHPHOK_08575

213. 4-methyl-trans-hex-2-enoyl-ACP:NAD+ oxidoreductase (A-specific), EC 1.3.1.0
   NADH + H+ + 4-methyl-trans-hex-2-enoyl-ACP -> NAD + 4-methyl-hexanoyl-ACP  (cytosol)
   Genes: DHPHOK_08090

214. phosphatidylglycerol phosphate phosphatase (n-C16:0), EC 3.1.3.27
   H2O + Phosphatidylglycerophosphate dihexadecanoyl -> Phosphate + H+ + Phosphatidylglycerol dihexadecanoyl  (cytosol)
   Genes: DHPHOK_11020

215. phosphatidylglycerol phosphate phosphatase (n-C18:1), EC 3.1.3.27
   H2O + Phosphatidylglycerophosphate dioctadec-11-enoyl -> Phosphate + H+ + Phosphatidylglycerol dioctadec-11-enoyl  (cytosol)
   Genes: DHPHOK_11020

216. protein-dithiol:NADP+ oxidoreductase, EC 1.8.1.8
   NADP + Protein dithiol <-> NADPH + H+ + Protein disulfide  (cytosol)
   Genes: DHPHOK_18095

217. Cystathionine L-homocysteine-lyase (deaminating), EC 4.4.1.8
   H2O + Cystathionine -> NH3 + Pyruvate + Homocysteine  (cytosol)
   Genes: DHPHOK_08320 or DHPHOK_13180

218. UTP:pyruvate 2-O-phosphotransferase, EC 2.7.1.40
   Pyruvate + UTP -> UDP + Phosphoenolpyruvate + H+  (cytosol)
   Genes: DHPHOK_03920

219. CTP:pyruvate 2-O-phosphotransferase, EC 2.7.1.40
   Pyruvate + CTP -> Phosphoenolpyruvate + H+ + CDP  (cytosol)
   Genes: DHPHOK_03920

220. isopentadecanoyl-Phosphatidylglycerophosphate phosphohydrolase, EC 3.1.3.27
   H2O + Diisopentadecanoylphosphatidylglycerophosphate -> Phosphate + H+ + Diisopentadecanoylphosphatidylglycerol  (cytosol)
   Genes: DHPHOK_11020

221. 4-amino-2-methyl-5-phosphomethylpyrimidine synthetase
   H2O + NAD + AIR <-> NADH + 2 Formate + 4 H+ + 4-Amino-5-phosphomethyl-2-methylpyrimidine  (cytosol)
   Genes: DHPHOK_14975

222. Cobalt-precorrin-2 C(20)-methyltransferase, EC 2.1.1.151
   S-Adenosyl-L-methionine + 2 H+ + Cobalt-precorrin 2 <-> S-Adenosyl-homocysteine + Cobalt-precorrin 3  (cytosol)
   Genes: DHPHOK_13560

223. isotetradecanoyl-Diacylglycerol kinase, EC 2.7.1.107
   ATP + 1,2-Diisotetradecanoyl-sn-glycerol <-> ADP + 1,2-diisotetradecanoyl-sn-glycerol 3-phosphate  (cytosol)
   Genes: DHPHOK_15605

224. isotetradecanoyl-phosphatidate cytidylyltransferase, EC 2.7.7.41
   CTP + 1,2-diisotetradecanoyl-sn-glycerol 3-phosphate -> PPi + H+ + CDP-1,2-diisotetradecanoylglycerol  (cytosol)
   Genes: DHPHOK_07820

225. 10-methyl-3-oxo-dodecanoyl-ACP:NADP+ oxidoreductase, EC 1.1.1.0
   NADPH + H+ + 10-methyl-3-oxo-dodecanoyl-ACP <-> NADP + 10-methyl-3-hydroxy-dodecanoyl-ACP  (cytosol)
   Genes: DHPHOK_06835

226. 10-methyl-3-hydroxy-dodecanoyl-ACP hydro-lyase, EC 4.2.1.0
   10-methyl-3-hydroxy-dodecanoyl-ACP <-> H2O + 10-methyl-trans-dodec-2-enoyl-ACP  (cytosol)
   Genes: DHPHOK_08575

227. 10-methyl-trans-dodec-2-enoyl-ACP:NAD+ oxidoreductase (A-specific), EC 1.3.1.0
   NADH + H+ + 10-methyl-trans-dodec-2-enoyl-ACP -> NAD + 10-methyl-dodecanoyl-ACP  (cytosol)
   Genes: DHPHOK_08090

228. 12-methyl-3-oxo-tridecanoyl-ACP:NADP+ oxidoreductase, EC 1.1.1.0
   NADPH + H+ + 12-methyl-3-oxo-tridecanoyl-ACP <-> NADP + 12-methyl-3-hydroxy-tridecanoyl-ACP  (cytosol)
   Genes: DHPHOK_06835

229. polyphosphate kinase, EC 2.7.4.1
   ATP + PPi + H+ <-> ADP + Triphosphate  (cytosol)
   Genes: DHPHOK_18900

230. adenylate kinase (Inorganic triphosphate)
   AMP + Triphosphate <-> ADP + PPi  (cytosol)
   Genes: DHPHOK_08665

231. [c0], EC 2.5.1.17
   2 ATP + Reduced-Flavoproteins + 2 Cbi(II) <-> 3 H+ + 2 Triphosphate + 2 Adenosyl cobinamide + Oxidized-Flavoproteins  (cytosol)
   Genes: DHPHOK_06255 or DHPHOK_13910 or DHPHOK_13910

232. fatty-acid--CoA ligase (octadecenoate)
   ATP + CoA + octadecenoate -> PPi + AMP + Octadecenoyl-CoA  (cytosol)
   Genes: DHPHOK_00360 or DHPHOK_03060 or DHPHOK_03885 or DHPHOK_12020 or DHPHOK_15675

233. Nucleoside triphosphate pyrophosphorylase (dttp), EC 3.6.1.-
   H2O + TTP -> PPi + 2 H+ + dTMP  (cytosol)
   Genes: DHPHOK_18480

234. diacylglycerol kinase (n-C14:0), EC 2.7.1.107
   ATP + 1,2-Diacyl-sn-glycerol ditetradecanoyl -> ADP + 1,2-ditetradecanoyl-sn-glycerol 3-phosphate  (cytosol)
   Genes: DHPHOK_15605

235. 4-(phosphonooxy)threonine:NAD oxidoreductase, EC 1.1.1.262
   NAD + 4-(Phosphonooxy)-threonine -> NADH + CO2 + 3-Amino-2-oxopropyl phosphate  (cytosol)
   Genes: DHPHOK_18350

236. diacylglycerol kinase (n-C16:1), EC 2.7.1.107
   ATP + 1,2-Diacyl-sn-glycerol dihexadec-9-enoyl -> ADP + 1,2-dihexadec-9-enoyl-sn-glycerol 3-phosphate  (cytosol)
   Genes: DHPHOK_15605

237. CDP-diacylglycerol synthetase (n-C16:1), EC 2.7.7.41
   CTP + 1,2-dihexadec-9-enoyl-sn-glycerol 3-phosphate -> PPi + H+ + CDP-1,2-dihexadec-9-enoylglycerol  (cytosol)
   Genes: DHPHOK_07820

238. trans,trans,cis-geranylgeranyl-diphosphate:isopentenyl-diphosphategeranylgeranylcistransferase, EC 2.5.1.-, 2.5.1.31
   Isopentenyldiphosphate + trans,trans,cis-Geranylgeranyl diphosphate -> PPi + H+ + ditrans,dicis-Pentaprenyl diphosphate  (cytosol)
   Genes: DHPHOK_02420

239. ditrans,dicis-pentaprenyl-diphosphate:isopentenyl-diphosphatepentaprenylcistransferase, EC 2.5.1.-, 2.5.1.31
   Isopentenyldiphosphate + ditrans,dicis-Pentaprenyl diphosphate -> PPi + H+ + ditrans,tricis-Hexaprenyl diphosphate  (cytosol)
   Genes: DHPHOK_02420

240. ditrans,tricis-hexaprenyl-diphosphate:isopentenyl-diphosphatehexaprenylcistransferase, EC 2.5.1.-, 2.5.1.31
   Isopentenyldiphosphate + ditrans,tricis-Hexaprenyl diphosphate -> PPi + H+ + ditrans,tetracis-Heptaprenyl diphosphate  (cytosol)
   Genes: DHPHOK_02420

241. ditrans,tetracis-heptaprenyl-diphosphate:isopentenyl-diphosphateheptaprenylcistransferase, EC 2.5.1.-, 2.5.1.31
   Isopentenyldiphosphate + ditrans,tetracis-Heptaprenyl diphosphate -> PPi + H+ + ditrans,pentacis-Octaprenyl diphosphate  (cytosol)
   Genes: DHPHOK_02420

242. ditrans,pentacis-octaprenyl-diphosphate:isopentenyl-diphosphateoctaprenylcistransferase, EC 2.5.1.-, 2.5.1.31
   Isopentenyldiphosphate + ditrans,pentacis-Octaprenyl diphosphate -> PPi + H+ + ditrans,hexacis-Nonaprenyl diphosphate  (cytosol)
   Genes: DHPHOK_02420

243. ditrans,hexacis-nonaprenyl-diphosphate:isopentenyl-diphosphatenonaprenylcistransferase, EC 2.5.1.-, 2.5.1.31
   Isopentenyldiphosphate + ditrans,hexacis-Nonaprenyl diphosphate -> PPi + H+ + all trans Decaprenyl diphosphate  (cytosol)
   Genes: DHPHOK_02420

244. di-trans,poly-cis-decaprenyl-diphosphate:isopentenyl-diphosphate undecaprenylcistransferase, EC 2.5.1.-, 2.5.1.31
   Isopentenyldiphosphate + all trans Decaprenyl diphosphate -> PPi + H+ + Bactoprenyl diphosphate  (cytosol)
   Genes: DHPHOK_02420

245. rxn04132
   H2O + 5-Hydroxyisourate -> CO2 + H+ + (R)-Allantoin  (cytosol)

246. ATP aminohydrolase, EC 3.5.4.18
   H2O + ATP + H+ -> NH3 + ITP  (cytosol)

247. rxn04133
   H2O + 5-Hydroxyisourate -> CO2 + H+ + Allantoin  (cytosol)

248. RXN-13329
   NH3 + Glyoxalate -> H2O + Iminoglycine  (cytosol)

249. enterobactin Fe(III) binding (spontaneous)
   Enterobactin + fe3 <-> Fe-enterochlin  (extracellular)

250. 2C-methyl-D-erythritol 2,4 cyclodiphosphate dehydratase
   NADH + H+ + 2-C-methyl-D-erythritol2-4-cyclodiphosphate -> H2O + NAD + 1-Hydroxy-2-methyl-2-butenyl 4-diphosphate  (cytosol)

251. NCAIR synthetase and NCAIR mutase
   ATP + H2CO3 + AIR -> ADP + Phosphate + H+ + 5'-Phosphoribosyl-4-carboxy-5-aminoimidazole  (cytosol)

252. sulfoethylcysteine synthase
   NADH + H+ + 2-(sulfomethyl)thiazolidine-4-carboxylic acid -> NAD + sulfoethylcysteine  (cytosol)

253. (1R,2S)-1-hydroxybutane-1,2,4-tricarboxylate:NAD+ oxidoreductase (decarboxylating), EC 1.1.1.155, 1.1.1.87
   Homoisocitrate + NAD -> Oxaloglutarate + NADH + H+  (cytosol)

254. (1R,2S)-1-hydroxybutane-1,2,4-tricarboxylate:NAD+ oxidoreductase (decarboxylating), EC 1.1.1.87
   H+ + Oxaloglutarate -> CO2 + 2-Oxoadipate  (cytosol)

255. 7,8-didemethyl-8-hydroxy-5-deazariboflavin synthetase
   H2O + 2 NADP + p-hydroxyphenylpyruvate + 4--1-D-Ribitylamino-5-aminouracil -> 7,8-didemethyl-8-hydroxy-5-deazariboflavin + 2 NADPH + NH3 + 2 H+ + Oxalate  (cytosol)

256. alpha-ketosubmerate:CoA ligase
   Glycerate + Pimeloyl-CoA -> 2-oxooctanedioic acid + H2O + Acetyl-CoA  (cytosol)

257. Spermidine acetyltransferase (N8), EC 2.3.1.57
   Acetyl-CoA + Spermidine -> CoA + H+ + N8-Acetylspermidine  (cytosol)
   Genes: DHPHOK_12825

258. Acetyl-CoA:carbon-dioxide ligase (ADP-forming), EC 6.4.1.2
   Acetyl-CoA + Carboxybiotin-carboxyl-carrier protein -> Malonyl-CoA + Holo-[carboxylase]  (cytosol)
   Genes: DHPHOK_13695 and DHPHOK_13695

259. biotin-carboxyl-carrier-protein:carbon-dioxide ligase (ADP-forming), EC 6.3.4.14
   ATP + H2CO3 + Holo-[carboxylase] -> ADP + Phosphate + H+ + Carboxybiotin-carboxyl-carrier protein  (cytosol)
   Genes: DHPHOK_13690 and DHPHOK_13685

260. Acetyl-CoA:maltose O-acetyltransferase, EC 2.3.1.79
   Acetyl-CoA + Maltose -> CoA + Acetyl-maltose  (cytosol)
   Genes: DHPHOK_01735 or DHPHOK_13165

261. alpha-ketosubmerate decarboxylase
   H+ + 2-oxooctanedioic acid -> CO2 + 7-oxoheptanoic acid  (cytosol)

262. 2-phospho-L-lactate synthase
   GTP + L-Lactate -> GDP + H+ + 2-phospho-L-lactate  (cytosol)

263. LPPG synthetase
   2-phospho-L-lactate + GTP -> lactyl-(2)-diphospho-(5')-guanosine + PPi  (cytosol)

264. Thiosulfate:ferricytochrome-c oxidoreductase, EC 1.8.2.2
   2 H+ + 2 Cytochrome c2+ + Tetrathionate -> 2 Cytochrome c3+ + 2 H2S2O3  (cytosol)

265. NADH dehydrogenase (menaquinone-8 & 0 protons), EC 1.6.5.3
   NADH + H+ + Menaquinone 8 -> NAD + Menaquinol 8  (cytosol)
   Genes: DHPHOK_15110 or DHPHOK_16780

266. fumarate reductase, EC 1.3.99.1
   Fumarate + Menaquinol 8 <-> Succinate + Menaquinone 8  (cytosol)
   Genes: DHPHOK_04275 and DHPHOK_04270

267. fumarate reductase, EC 1.3.99.1
   Fumarate + 2-Demethylmenaquinol 8 <-> Succinate + 2-Demethylmenaquinone 8  (cytosol)
   Genes: DHPHOK_04275 and DHPHOK_04270

268. quinone reductase, EC 1.6.5.2, 1.6.5.3
   NADH + H+ + 2-Demethylmenaquinone 8 -> NAD + 2-Demethylmenaquinol 8  (cytosol)
   Genes: DHPHOK_15110 or DHPHOK_16780